Starch and sucrose metabolism in Ligilactobacillus salivarius
Subsystem of Lactobacillus salivarius strain JCM 1040 (Tjmoutinho/Lactobacillus), a genome-scale metabolic model of Ligilactobacillus salivarius. It holds 6 reactions and 7 genes.
The model file names no subsystems; reactions are grouped by the subsystem or pathway that their identifiers have in BiGG, VMH, KEGG or MetaCyc, so a group may be only a fragment of its pathway.

reaction | equation | compartment | EC | gene rule | PMID
ATP:alpha-D-glucose-1-phosphate adenylyltransferase | ATP + Glucose-1-phosphate ⇌ PPi + ADPglucose | cytosol | 2.7.7.27 | 1624__SBML_DOT7SBML_DOT__peg_._326 and 1624__SBML_DOT7SBML_DOT__peg_._327 | -
alpha,alpha-Trehalose:orthophosphate beta-D-glucosyltransferase | Phosphate + TRHL ⇌ D-Glucose + beta-D-Glucose 1-phosphate | cytosol | 2.4.1.64 | 1624__SBML_DOT7SBML_DOT__peg_._314 | -
Maltose:phosphate 1-beta-D-glucosyltransferase | Phosphate + Maltose ⇌ D-Glucose + beta-D-Glucose 1-phosphate | cytosol | 2.4.1.8 | 1624__SBML_DOT7SBML_DOT__peg_._314 | -
alpha,alpha-Trehalose-6-phosphate phosphoglucohydrolase | H2O + Trehalose 6-phosphate ⇌ D-Glucose + D-glucose-6-phosphate | cytosol | 3.2.1.122, 3.2.1.93 | 1624__SBML_DOT7SBML_DOT__peg_._530 or 1624__SBML_DOT7SBML_DOT__peg_._734 | -
beta-D-Glucose 1-phosphate 1,6-phosphomutase | beta-D-Glucose 1-phosphate ⇌ beta-D-Glucose 6-phosphate | cytosol | 5.4.2.6 | 1624__SBML_DOT7SBML_DOT__peg_._313 or 1624__SBML_DOT7SBML_DOT__peg_._313 | -
3-phospho-D-glyceroyl-phosphate:alpha-D-glucose-1-phosphate 6-phosphotransferase | H+ + Glucose-1-phosphate + 1,3-Bisphospho-D-glycerate ⇌ 3-Phosphoglycerate + alpha-D-glucose-1,6-biphosphate | cytosol | 2.7.1.106 | 1624__SBML_DOT7SBML_DOT__peg_._1777 | -